One subsystem of Gut microbiome atlas model msp_0153, a genome-scale metabolic model of Erysipelatoclostridium ramosum (metagenomic species pangenome msp_0153): 32 reactions.
The model file names no subsystems; reactions are grouped by the subsystem or pathway that their identifiers have in BiGG, VMH, KEGG or MetaCyc, so a group may be only a fragment of its pathway.

- Acetyl-CoA + L-Serine -> CoA + O-Acetyl-L-serine in the cytosol. serine O-acetyltransferase (EC 2.3.1.30), no gene assigned.
- H2S + O-Acetyl-L-serine -> Acetate + H+ + L-Cysteine in the cytosol. O3-Acetyl-L-serine acetate-lyase (adding hydrogen sulfide) (EC 2.5.1.47, 2.5.1.65, 4.2.99.8), no gene assigned.
- L-Cysteine + O-Acetyl-L-homoserine <-> Acetate + Cystathionine in the cytosol. O-Acetyl-L-homoserine succinate-lyase (adding cysteine) (EC 2.5.1.49, 4.2.99.9), no gene assigned.
- H2O + L-Cysteine -> NH3 + Pyruvate + H2S in the cytosol. L-Cysteine L-homocysteine-lyase (deaminating) (EC 4.1.99.1, 4.4.1.1, 4.4.1.8), no gene assigned.
- H2O + L-Cystine <-> NH3 + Pyruvate + Thiocysteine in the cytosol. L-Cystine Lysteine-lyase (deaminating) (EC 4.4.1.1, 4.4.1.8), no gene assigned.
- H2S + O-Acetyl-L-homoserine -> Acetate + H+ + Homocysteine in the cytosol. O-Acetyl-L-homoserine acetate-lyase (adding methanethiol) (EC 2.5.1.49, 4.2.99.8, 4.2.99.10), no gene assigned.
- S-Adenosyl-L-methionine + Homocysteine -> S-Adenosyl-homocysteine + L-Methionine + H+ in the cytosol. S-Adenosyl-L-methionine:L-homocysteine S-methyltransferase (EC 2.1.1.10), no gene assigned.
- H2O + S-Adenosyl-homocysteine <-> Adenine + S-Ribosylhomocysteine in the cytosol. S-Adenosyl-L-homocysteine homocysteinylribohydrolase (EC 3.2.2.9), no gene assigned.
- H2O + 5-Methylthioadenosine <-> Adenine + 5-Methylthio-D-ribose in the cytosol. Methylthioadenosine methylthioribohydrolase (EC 3.2.2.16, 3.2.2.9), no gene assigned.
- H2O + ATP + L-Methionine <-> Phosphate + PPi + S-Adenosyl-L-methionine in the cytosol. ATP:L-methione S-adenosyltransferase (EC 2.5.1.6), no gene assigned.
- S-Adenosyl-L-methionine + H+ -> CO2 + S-Adenosylmethioninamine in the cytosol. S-Adenosyl-L-methionine carboxy-lyase (EC 4.1.1.50), no gene assigned.
- Putrescine + S-Adenosylmethioninamine -> H+ + 5-Methylthioadenosine + Spermidine in the cytosol. S-Adenosylmethioninamine:putrescine 3-aminopropyltransferase (EC 2.5.1.16), no gene assigned.
- Spermidine + S-Adenosylmethioninamine -> H+ + 5-Methylthioadenosine + Spermine in the cytosol. S-Adenosylmethioninamine:putrescine 3-aminopropyltransferase (EC 2.5.1.16, 2.5.1.22), no gene assigned.
- S-Adenosyl-L-methionine + DNA cytosine -> S-Adenosyl-homocysteine + H+ + DNA 5-methylcytosine in the cytosol. S-Adenosyl-L-methionine:DNA (cytosine-5-)-methyltransferase (EC 2.1.1.37), no gene assigned.
- H2O + L-Methionine <-> NH3 + 2-Oxobutyrate + MTTL in the cytosol. L-Methionine methanethiol-lyase (deaminating) (EC 4.4.1.11), no gene assigned.
- 5-Methyltetrahydrofolate + Homocysteine -> L-Methionine + Tetrahydrofolate in the cytosol. 5-Methyltetrahydrofolate:L-homocysteine S-methyltransferase (EC 2.1.1.13, 2.1.1.14), no gene assigned.
- 5-Methyltetrahydropteroyltri-L-glutamate + Homocysteine -> L-Methionine + Tetrahydropteroyltri-L-glutamate in the cytosol. 5-Methyltetrahydropteroyltri-L-glutamate:L-homocysteine (EC 2.1.1.14), no gene assigned.
- H2S + O-Succinyl-L-homoserine -> Succinate + H+ + Homocysteine in the cytosol. O-Succinyl-L-homoserine succinate-lyase (adding cysteine) (EC 2.5.1.48, 4.2.99.9, 2.5.1.-), no gene assigned.
- O2 + L-Cysteine -> H+ + 3-Sulfinoalanine in the cytosol. L-Cysteine:oxygen oxidoreductase (EC 1.13.11.20), no gene assigned.
- 2-Oxoglutarate + L-Cysteine <-> L-Glutamate + Mercaptopyruvate in the cytosol. L-Cysteine:2-oxoglutarate aminotransferase (EC 2.6.1.3, 2.6.1.1), no gene assigned.
- 2-Oxoglutarate + L-Cysteate <-> L-Glutamate + 3-Sulfopyruvate in the cytosol. L-Cysteate:2-oxoglutarate aminotransferase (EC 2.6.1.1), no gene assigned.
- L-Glutamate + 3-Sulfinopyruvate -> 2-Oxoglutarate + 3-Sulfinoalanine in the cytosol. 3-Sulfino-L-alanine:2-oxoglutarate aminotransferase (EC 2.6.1.1), no gene assigned.
- NADH + H+ + 3-Sulfopyruvate -> NAD + (2R)-3-Sulfolactate in the cytosol. (R)-2-hydroxyacid:NAD+ oxidoreductase (EC 1.1.1.272), no gene assigned.
- NADH + H+ + Mercaptopyruvate -> NAD + 3-Mercaptolactate in the cytosol. 3-Mercaptolactate:NAD+ oxidoreductase (EC 1.1.1.27), no gene assigned.
- L-Serine <-> H2O + Dehydroalanine in the cytosol. L-Serine hydro-lyase (deaminating) (EC 4.3.1.17), no gene assigned.
- Acetyl-CoA + L-Homoserine -> CoA + O-Acetyl-L-homoserine in the cytosol. Acetyl-CoA:L-homoserine O-acetyltransferase (EC 2.3.1.31), no gene assigned.
- H2S2O3 + O-Acetyl-L-homoserine + trdrd -> Acetate + Sulfite + Homocysteine + trdox in the cytosol. O-Acetyl-L-homoserine acetate-lyase (adding methanethiol) (EC 2.5.1.49), no gene assigned.
- Succinyl-CoA + L-Homoserine -> CoA + O-Succinyl-L-homoserine in the cytosol. Succinyl-CoA:L-homoserine O-succinyltransferase (EC 2.3.1.46), no gene assigned.
- H2O + O-Succinyl-L-homoserine -> NH3 + Succinate + H+ + 2-Oxobutyrate in the cytosol. O-Succinyl-L-homoserine succinate-lyase (adding cysteine) (EC 2.5.1.48, 4.2.99.9), no gene assigned.
- H2O + D-Cysteine -> NH3 + Pyruvate + H2S in the cytosol. D-Cysteine sulfide-lyase (deaminating) (EC 4.4.1.15), no gene assigned.
- L-Methionine S-oxide + trdrd -> H2O + L-Methionine + trdox in the cytosol. L-methionine:oxidized-thioredoxin S-oxidoreductase (EC 1.8.4.13, 1.8.4.14), no gene assigned.
- H2O + L-Cysteate -> NH3 + Pyruvate + Sulfite in the cytosol. L-cysteate bisulfite-lyase (deaminating) (EC 4.4.1.25), no gene assigned.

Subsystem: Cysteine and methionine metabolism